EMBL GEMs Salmonella enterica subsp enterica serovar Typhi str CT18: Glycerophospholipid metabolism (part 1 of 2)
Organism: Salmonella enterica subsp enterica serovar Typhi str CT18
225 reactions and 25 genes.
The model file names no subsystems; reactions are grouped by the subsystem or pathway that their identifiers have in BiGG, VMH, KEGG or MetaCyc, so a group may be only a fragment of its pathway.

1. Acyl-(acyl carrier protein):phosphate acyltransferase (C12:0)
   Dodecanoyl-ACP (n-C12:0ACP) + H+ + Phosphate → Acyl carrier protein + Dodecanoly-phosphate (n-C12:0)  (cytosol)
   Genes: NP_455685.1 and NP_455689.1

2. Acyl-phosphate:glycerol-3-phosphate acyltransferase (C12:0)
   Dodecanoly-phosphate (n-C12:0) + Glycerol 3-phosphate → 1-dodecanoyl-sn-glycerol 3-phosphate + H+ + Phosphate  (cytosol)
   Genes: NP_457598.1

3. 1-tetradecanoyl-sn-glycerol 3-phosphate O-acyltransferase (n-C12:0), EC 2.3.1.51
   1-dodecanoyl-sn-glycerol 3-phosphate + Dodecanoyl-ACP (n-C12:0ACP) → Acyl carrier protein + 1,2-didodecanoyl-sn-glycerol 3-phosphate  (cytosol)
   Genes: NP_457566.1

4. CDP-diacylglycerol synthetase (n-C12:0), EC 2.7.7.41
   CTP + H+ + 1,2-didodecanoyl-sn-glycerol 3-phosphate → CDP-1,2-didodecanoylglycerol + Diphosphate  (cytosol)
   Genes: NP_454829.1

5. CDP-Diacylglycerol pyrophostatase (n-C12:0), EC 3.6.1.26
   CDP-1,2-didodecanoylglycerol + H2O → CMP + 2 H+ + 1,2-didodecanoyl-sn-glycerol 3-phosphate  (cytosol)
   Genes: NP_457987.1

6. Phosphatidate phosphatase (n-C12:0)
   H2O + 1,2-didodecanoyl-sn-glycerol 3-phosphate → 1,2-Diacyl-sn-glycerol (didodecanoyl, n-C12:0) + Phosphate  (cytosol)
   Genes: NP_455787.1

7. Diacylglycerol kinase (n-C12:0)
   1,2-Diacyl-sn-glycerol (didodecanoyl, n-C12:0) + ATP → ADP + H+ + 1,2-didodecanoyl-sn-glycerol 3-phosphate  (cytosol)
   Genes: NP_458534.1

8. Phosphatidylglycerol synthase (n-C12:0), EC 2.7.8.5
   CDP-1,2-didodecanoylglycerol + Glycerol 3-phosphate → CMP + H+ + Phosphatidylglycerophosphate (didodecanoyl, n-C12:0)  (cytosol)
   Genes: NP_456508.1

9. Phosphatidylglycerol phosphate phosphatase (n-C14:0), EC 3.1.3.27
   H2O + Phosphatidylglycerophosphate (didodecanoyl, n-C12:0) → Phosphatidylglycerol (didodecanoyl, n-C12:0) + Phosphate  (cytosol)
   Genes: NP_455014.1 or NP_455787.1

10. Phosphatidylserine syntase (n-C12:0), EC 2.7.8.8
   CDP-1,2-didodecanoylglycerol + L-Serine → CMP + H+ + Phosphatidylserine (didodecanoyl, n-C12:0)  (cytosol)
   Genes: NP_457127.1

11. Phosphatidylserine decarboxylase (n-C12:0), EC 4.1.1.65
   H+ + Phosphatidylserine (didodecanoyl, n-C12:0) → CO2 + Phosphatidylethanolamine (didodecanoyl, n-C12:0)  (cytosol)
   Genes: NP_458787.1

12. Acylphosphatase (C12:0)
   Dodecanoly-phosphate (n-C12:0) + H2O → Dodecanoate (n-C12:0) + 2 H+ + Phosphate  (cytosol)
   Genes: NP_455581.1

13. 2-acyl-glycerophospho-ethanolamine acyltransferase (n-C12:0)
   2-Acyl-sn-glycero-3-phosphoethanolamine (n-C12:0) + ATP + Dodecanoate (n-C12:0) → AMP + Phosphatidylethanolamine (didodecanoyl, n-C12:0) + Diphosphate  (cytosol)
   Genes: NP_457404.1

14. 2-acyl-glycerophospho-glycerol acyltransferase (n-C12:0)
   2-Acyl-sn-glycero-3-phosphoglycerol (n-C12:0) + ATP + Dodecanoate (n-C12:0) → AMP + Phosphatidylglycerol (didodecanoyl, n-C12:0) + Diphosphate  (cytosol)
   Genes: NP_457404.1

15. Acyl-(acyl carrier protein):phosphate acyltransferase (C14:0)
   H+ + Myristoyl-ACP (n-C14:0ACP) + Phosphate → Acyl carrier protein + Tetradecanoyl-phosphate (n-C14:0)  (cytosol)
   Genes: NP_455685.1 and NP_455689.1

16. Acyl-phosphate:glycerol-3-phosphate acyltransferase (C14:0)
   Glycerol 3-phosphate + Tetradecanoyl-phosphate (n-C14:0) → 1-tetradecanoyl-sn-glycerol 3-phosphate + H+ + Phosphate  (cytosol)
   Genes: NP_457598.1

17. 1-tetradecanoyl-sn-glycerol 3-phosphate O-acyltransferase (n-C14:0), EC 2.3.1.51
   1-tetradecanoyl-sn-glycerol 3-phosphate + Myristoyl-ACP (n-C14:0ACP) → Acyl carrier protein + 1,2-ditetradecanoyl-sn-glycerol 3-phosphate  (cytosol)
   Genes: NP_457566.1

18. CDP-diacylglycerol synthetase (n-C14:0), EC 2.7.7.41
   CTP + H+ + 1,2-ditetradecanoyl-sn-glycerol 3-phosphate → CDP-1,2-ditetradecanoylglycerol + Diphosphate  (cytosol)
   Genes: NP_454829.1

19. CDP-Diacylglycerol pyrophostatase (n-C14:0), EC 3.6.1.26
   CDP-1,2-ditetradecanoylglycerol + H2O → CMP + 2 H+ + 1,2-ditetradecanoyl-sn-glycerol 3-phosphate  (cytosol)
   Genes: NP_457987.1

20. Phosphatidate phosphatase (n-C14:0)
   H2O + 1,2-ditetradecanoyl-sn-glycerol 3-phosphate → 1,2-Diacyl-sn-glycerol (ditetradecanoyl, n-C14:0) + Phosphate  (cytosol)
   Genes: NP_455787.1

21. Diacylglycerol kinase (n-C14:0)
   1,2-Diacyl-sn-glycerol (ditetradecanoyl, n-C14:0) + ATP → ADP + H+ + 1,2-ditetradecanoyl-sn-glycerol 3-phosphate  (cytosol)
   Genes: NP_458534.1

22. Phosphatidylglycerol synthase (n-C14:0)
   CDP-1,2-ditetradecanoylglycerol + Glycerol 3-phosphate → CMP + H+ + Phosphatidylglycerophosphate (ditetradecanoyl, n-C14:0)  (cytosol)
   Genes: NP_456508.1

23. Phosphatidylglycerol phosphate phosphatase (n-C14:0)
   H2O + Phosphatidylglycerophosphate (ditetradecanoyl, n-C14:0) → Phosphatidylglycerol (ditetradecanoyl, n-C14:0) + Phosphate  (cytosol)
   Genes: NP_455014.1 or NP_455787.1

24. Phosphatidylserine syntase (n-C14:0)
   CDP-1,2-ditetradecanoylglycerol + L-Serine → CMP + H+ + Phosphatidylserine (ditetradecanoyl, n-C14:0)  (cytosol)
   Genes: NP_457127.1

25. Phosphatidylserine decarboxylase (n-C14:0)
   H+ + Phosphatidylserine (ditetradecanoyl, n-C14:0) → CO2 + Phosphatidylethanolamine (ditetradecanoyl, n-C14:0)  (cytosol)
   Genes: NP_458787.1

26. Acylphosphatase (C14:0)
   H2O + Tetradecanoyl-phosphate (n-C14:0) → 2 H+ + Phosphate + Tetradecanoate (n-C14:0)  (cytosol)
   Genes: NP_455581.1

27. 2-acyl-glycerophospho-ethanolamine acyltransferase (n-C14:0)
   2-Acyl-sn-glycero-3-phosphoethanolamine (n-C14:0) + ATP + Tetradecanoate (n-C14:0) → AMP + Phosphatidylethanolamine (ditetradecanoyl, n-C14:0) + Diphosphate  (cytosol)
   Genes: NP_457404.1

28. 2-acyl-glycerophospho-glycerol acyltransferase (n-C14:0)
   2-Acyl-sn-glycero-3-phosphoglycerol (n-C14:0) + ATP + Tetradecanoate (n-C14:0) → AMP + Phosphatidylglycerol (ditetradecanoyl, n-C14:0) + Diphosphate  (cytosol)
   Genes: NP_457404.1

29. Acyl-(acyl carrier protein):phosphate acyltransferase (C14:1)
   H+ + Phosphate + Cis-tetradec-7-enoyl-[acyl-carrier protein] (n-C14:1) → Acyl carrier protein + Tetradecanoyl-phosphate (n-C14:1)  (cytosol)
   Genes: NP_455685.1 and NP_455689.1

30. Acyl-phosphate:glycerol-3-phosphate acyltransferase (C14:1)
   Glycerol 3-phosphate + Tetradecanoyl-phosphate (n-C14:1) → 1-tetradec-7-enoyl-sn-glycerol 3-phosphate + H+ + Phosphate  (cytosol)
   Genes: NP_457598.1

31. 1-tetradec-7-enoyl-sn-glycerol 3-phosphate O-acyltransferase (n-C14:1), EC 2.3.1.51
   1-tetradec-7-enoyl-sn-glycerol 3-phosphate + Cis-tetradec-7-enoyl-[acyl-carrier protein] (n-C14:1) → Acyl carrier protein + 1,2-ditetradec-7-enoyl-sn-glycerol 3-phosphate  (cytosol)
   Genes: NP_457566.1

32. CDP-diacylglycerol synthetase (n-C14:1), EC 2.7.7.41
   CTP + H+ + 1,2-ditetradec-7-enoyl-sn-glycerol 3-phosphate → CDP-1,2-ditetradec-7-enoylglycerol + Diphosphate  (cytosol)
   Genes: NP_454829.1

33. CDP-Diacylglycerol pyrophostatase (n-C14:1), EC 3.6.1.26
   CDP-1,2-ditetradec-7-enoylglycerol + H2O → CMP + 2 H+ + 1,2-ditetradec-7-enoyl-sn-glycerol 3-phosphate  (cytosol)
   Genes: NP_457987.1

34. Phosphatidate phosphatase (n-C14:1)
   H2O + 1,2-ditetradec-7-enoyl-sn-glycerol 3-phosphate → 1,2-Diacyl-sn-glycerol (ditetradec-7-enoyl, n-C14:1) + Phosphate  (cytosol)
   Genes: NP_455787.1

35. Diacylglycerol kinase (n-C14:1)
   1,2-Diacyl-sn-glycerol (ditetradec-7-enoyl, n-C14:1) + ATP → ADP + H+ + 1,2-ditetradec-7-enoyl-sn-glycerol 3-phosphate  (cytosol)
   Genes: NP_458534.1

36. Phosphatidylglycerol synthase (n-C14:1)
   CDP-1,2-ditetradec-7-enoylglycerol + Glycerol 3-phosphate → CMP + H+ + Phosphatidylglycerophosphate (ditetradec-7-enoyl, n-C14:1)  (cytosol)
   Genes: NP_456508.1

37. Phosphatidylglycerol phosphate phosphatase (n-C14:1)
   H2O + Phosphatidylglycerophosphate (ditetradec-7-enoyl, n-C14:1) → Phosphatidylglycerol (ditetradec-7-enoyl, n-C14:1) + Phosphate  (cytosol)
   Genes: NP_455014.1 or NP_455787.1

38. Phosphatidylserine syntase (n-C14:1)
   CDP-1,2-ditetradec-7-enoylglycerol + L-Serine → CMP + H+ + Phosphatidylserine (ditetradec-7-enoyl, n-C14:1)  (cytosol)
   Genes: NP_457127.1

39. Phosphatidylserine decarboxylase (n-C14:1)
   H+ + Phosphatidylserine (ditetradec-7-enoyl, n-C14:1) → CO2 + Phosphatidylethanolamine (ditetradec-7-enoyl, n-C14:1)  (cytosol)
   Genes: NP_458787.1

40. Acylphosphatase (C14:1)
   H2O + Tetradecanoyl-phosphate (n-C14:1) → 2 H+ + Phosphate + Tetradecenoate (n-C14:1)  (cytosol)
   Genes: NP_455581.1

41. 2-acyl-glycerophospho-ethanolamine acyltransferase (n-C14:1)
   2-Acyl-sn-glycero-3-phosphoethanolamine (n-C14:1) + ATP + Tetradecenoate (n-C14:1) → AMP + Phosphatidylethanolamine (ditetradec-7-enoyl, n-C14:1) + Diphosphate  (cytosol)
   Genes: NP_457404.1

42. 2-acyl-glycerophospho-glycerol acyltransferase (n-C14:1)
   2-Acyl-sn-glycero-3-phosphoglycerol (n-C14:1) + ATP + Tetradecenoate (n-C14:1) → AMP + Phosphatidylglycerol (ditetradec-7-enoyl, n-C14:1) + Diphosphate  (cytosol)
   Genes: NP_457404.1

43. Acyl-(acyl carrier protein):phosphate acyltransferase (C16:0)
   H+ + Palmitoyl-ACP (n-C16:0ACP) + Phosphate → Acyl carrier protein + Hexadecanoyl-phosphate (n-C16:0)  (cytosol)
   Genes: NP_455685.1 and NP_455689.1

44. Acyl-phosphate:glycerol-3-phosphate acyltransferase (C16:0)
   Glycerol 3-phosphate + Hexadecanoyl-phosphate (n-C16:0) → 1-hexadecanoyl-sn-glycerol 3-phosphate + H+ + Phosphate  (cytosol)
   Genes: NP_457598.1

45. 1-hexadecanoyl-sn-glycerol 3-phosphate O-acyltransferase (n-C16:0), EC 2.3.1.51
   1-hexadecanoyl-sn-glycerol 3-phosphate + Palmitoyl-ACP (n-C16:0ACP) → Acyl carrier protein + 1,2-dihexadecanoyl-sn-glycerol 3-phosphate  (cytosol)
   Genes: NP_457566.1

46. CDP-diacylglycerol synthetase (n-C16:0), EC 2.7.7.41
   CTP + H+ + 1,2-dihexadecanoyl-sn-glycerol 3-phosphate → CDP-1,2-dihexadecanoylglycerol + Diphosphate  (cytosol)
   Genes: NP_454829.1

47. CDP-Diacylglycerol pyrophostatase (n-C16:0), EC 3.6.1.26
   CDP-1,2-dihexadecanoylglycerol + H2O → CMP + 2 H+ + 1,2-dihexadecanoyl-sn-glycerol 3-phosphate  (cytosol)
   Genes: NP_457987.1

48. Phosphatidate phosphatase (n-C16:0), EC 3.1.3.4
   H2O + 1,2-dihexadecanoyl-sn-glycerol 3-phosphate → 1,2-Diacyl-sn-glycerol (dihexadecanoyl, n-C16:0) + Phosphate  (cytosol)
   Genes: NP_455787.1

49. Diacylglycerol kinase (n-C16:0), EC 2.7.1.107
   1,2-Diacyl-sn-glycerol (dihexadecanoyl, n-C16:0) + ATP → ADP + H+ + 1,2-dihexadecanoyl-sn-glycerol 3-phosphate  (cytosol)
   Genes: NP_458534.1

50. CDPPT160
   CDP-1,2-dihexadecanoylglycerol + Myo-Inositol → CMP + H+ + Phosphatidyl 1D myo inositol  (cytosol)

51. Phosphatidylglycerol synthase (n-C16:0), EC 2.7.8.5
   CDP-1,2-dihexadecanoylglycerol + Glycerol 3-phosphate → CMP + H+ + Phosphatidylglycerophosphate (dihexadecanoyl, n-C16:0)  (cytosol)
   Genes: NP_456508.1

52. Phosphatidylglycerol phosphate phosphatase (n-C16:0), EC 3.1.3.27
   H2O + Phosphatidylglycerophosphate (dihexadecanoyl, n-C16:0) → Phosphatidylglycerol (dihexadecanoyl, n-C16:0) + Phosphate  (cytosol)
   Genes: NP_455014.1 or NP_455787.1

53. Phosphatidylserine syntase (n-C16:0), EC 2.7.8.8
   CDP-1,2-dihexadecanoylglycerol + L-Serine → CMP + H+ + Phosphatidylserine (dihexadecanoyl, n-C16:0)  (cytosol)
   Genes: NP_457127.1

54. Phosphatidylserine decarboxylase (n-C16:0), EC 4.1.1.65
   H+ + Phosphatidylserine (dihexadecanoyl, n-C16:0) → CO2 + Phosphatidylethanolamine (dihexadecanoyl, n-C16:0)  (cytosol)
   Genes: NP_458787.1

55. Acylphosphatase (C16:0)
   H2O + Hexadecanoyl-phosphate (n-C16:0) → 2 H+ + Hexadecanoate (n-C16:0) + Phosphate  (cytosol)
   Genes: NP_455581.1

56. 2-acyl-glycerophospho-ethanolamine acyltransferase (n-C16:0), EC 2.3.1.40
   2-Acyl-sn-glycero-3-phosphoethanolamine (n-C16:0) + ATP + Hexadecanoate (n-C16:0) → AMP + Phosphatidylethanolamine (dihexadecanoyl, n-C16:0) + Diphosphate  (cytosol)
   Genes: NP_457404.1

57. 2-acyl-glycerophospho-glycerol acyltransferase (n-C16:0)
   2-Acyl-sn-glycero-3-phosphoglycerol (n-C16:0) + ATP + Hexadecanoate (n-C16:0) → AMP + Phosphatidylglycerol (dihexadecanoyl, n-C16:0) + Diphosphate  (cytosol)
   Genes: NP_457404.1

58. Acyl-(acyl carrier protein):phosphate acyltransferase (C16:1)
   H+ + Cis-hexadec-9-enoyl-[acyl-carrier protein] (n-C16:1) + Phosphate → Acyl carrier protein + Hexadecanoyl-phosphate (n-C16:1)  (cytosol)
   Genes: NP_455685.1 and NP_455689.1

59. Acyl-phosphate:glycerol-3-phosphate acyltransferase (C16:1)
   Glycerol 3-phosphate + Hexadecanoyl-phosphate (n-C16:1) → 1-hexadec-9-enoyl-sn-glycerol 3-phosphate + H+ + Phosphate  (cytosol)
   Genes: NP_457598.1

60. 1-hexadec-7-enoyl-sn-glycerol 3-phosphate O-acyltransferase (n-C16:1), EC 2.3.1.51
   1-hexadec-9-enoyl-sn-glycerol 3-phosphate + Cis-hexadec-9-enoyl-[acyl-carrier protein] (n-C16:1) → Acyl carrier protein + 1,2-dihexadec-9-enoyl-sn-glycerol 3-phosphate  (cytosol)
   Genes: NP_457566.1

61. CDP-diacylglycerol synthetase (n-C16:1), EC 2.7.7.41
   CTP + H+ + 1,2-dihexadec-9-enoyl-sn-glycerol 3-phosphate → CDP-1,2-dihexadec-9-enoylglycerol + Diphosphate  (cytosol)
   Genes: NP_454829.1

62. CDP-Diacylglycerol pyrophostatase (n-C16:1), EC 3.6.1.26
   CDP-1,2-dihexadec-9-enoylglycerol + H2O → CMP + 2 H+ + 1,2-dihexadec-9-enoyl-sn-glycerol 3-phosphate  (cytosol)
   Genes: NP_457987.1

63. Phosphatidate phosphatase (n-C16:1)
   H2O + 1,2-dihexadec-9-enoyl-sn-glycerol 3-phosphate → 1,2-Diacyl-sn-glycerol (dihexadec-9-enoyl, n-C16:1) + Phosphate  (cytosol)
   Genes: NP_455787.1

64. Diacylglycerol kinase (n-C16:1)
   1,2-Diacyl-sn-glycerol (dihexadec-9-enoyl, n-C16:1) + ATP → ADP + H+ + 1,2-dihexadec-9-enoyl-sn-glycerol 3-phosphate  (cytosol)
   Genes: NP_458534.1

65. Phosphatidylglycerol synthase (n-C16:1), EC 2.7.8.5
   CDP-1,2-dihexadec-9-enoylglycerol + Glycerol 3-phosphate → CMP + H+ + Phosphatidylglycerophosphate (dihexadec-9-enoyl, n-C16:1)  (cytosol)
   Genes: NP_456508.1

66. Phosphatidylglycerol phosphate phosphatase (n-C16:1), EC 3.1.3.27
   H2O + Phosphatidylglycerophosphate (dihexadec-9-enoyl, n-C16:1) → Phosphatidylglycerol (dihexadec-9-enoyl, n-C16:1) + Phosphate  (cytosol)
   Genes: NP_455014.1 or NP_455787.1

67. Phosphatidylserine syntase (n-C16:1), EC 2.7.8.8
   CDP-1,2-dihexadec-9-enoylglycerol + L-Serine → CMP + H+ + Phosphatidylserine (dihexadec-9-enoyl, n-C16:1)  (cytosol)
   Genes: NP_457127.1

68. Phosphatidylserine decarboxylase (n-C16:1), EC 4.1.1.65
   H+ + Phosphatidylserine (dihexadec-9-enoyl, n-C16:1) → CO2 + Phosphatidylethanolamine (dihexadec-9enoyl, n-C16:1)  (cytosol)
   Genes: NP_458787.1

69. Acylphosphatase (C16:1)
   H2O + Hexadecanoyl-phosphate (n-C16:1) → 2 H+ + Hexadecenoate (n-C16:1) + Phosphate  (cytosol)
   Genes: NP_455581.1

70. 2-acyl-glycerophospho-ethanolamine acyltransferase (n-C16:1)
   2-Acyl-sn-glycero-3-phosphoethanolamine (n-C16:1) + ATP + Hexadecenoate (n-C16:1) → AMP + Phosphatidylethanolamine (dihexadec-9enoyl, n-C16:1) + Diphosphate  (cytosol)
   Genes: NP_457404.1

71. 2-acyl-glycerophospho-glycerol acyltransferase (n-C16:1)
   2-Acyl-sn-glycero-3-phosphoglycerol (n-C16:1) + ATP + Hexadecenoate (n-C16:1) → AMP + Phosphatidylglycerol (dihexadec-9-enoyl, n-C16:1) + Diphosphate  (cytosol)
   Genes: NP_457404.1

72. Acyl-(acyl carrier protein):phosphate acyltransferase (C18:0)
   H+ + Octadecanoyl-ACP (n-C18:0ACP) + Phosphate → Acyl carrier protein + Octadecanoyl-phosphate (n-C18:0)  (cytosol)
   Genes: NP_455685.1 and NP_455689.1

73. Acyl-phosphate:glycerol-3-phosphate acyltransferase (C18:0)
   Glycerol 3-phosphate + Octadecanoyl-phosphate (n-C18:0) → 1-octadecanoyl-sn-glycerol 3-phosphate + H+ + Phosphate  (cytosol)
   Genes: NP_457598.1

74. 1-octadecanoyl-sn-glycerol 3-phosphate O-acyltransferase (n-C18:0), EC 2.3.1.51
   1-octadecanoyl-sn-glycerol 3-phosphate + Octadecanoyl-ACP (n-C18:0ACP) → Acyl carrier protein + 1,2-dioctadecanoyl-sn-glycerol 3-phosphate  (cytosol)
   Genes: NP_457566.1

75. CDP-diacylglycerol synthetase (n-C18:0), EC 2.7.7.41
   CTP + H+ + 1,2-dioctadecanoyl-sn-glycerol 3-phosphate → CDP-1,2-dioctadecanoylglycerol + Diphosphate  (cytosol)
   Genes: NP_454829.1

76. CDP-Diacylglycerol pyrophostatase (n-C18:0), EC 3.6.1.26
   CDP-1,2-dioctadecanoylglycerol + H2O → CMP + 2 H+ + 1,2-dioctadecanoyl-sn-glycerol 3-phosphate  (cytosol)
   Genes: NP_457987.1

77. Phosphatidate phosphatase (n-C18:0)
   H2O + 1,2-dioctadecanoyl-sn-glycerol 3-phosphate → 1,2-Diacyl-sn-glycerol (dioctadecanoyl, n-C18:0) + Phosphate  (cytosol)
   Genes: NP_455787.1

78. Diacylglycerol kinase (n-C18:0)
   1,2-Diacyl-sn-glycerol (dioctadecanoyl, n-C18:0) + ATP → ADP + H+ + 1,2-dioctadecanoyl-sn-glycerol 3-phosphate  (cytosol)
   Genes: NP_458534.1

79. Phosphatidylglycerol synthase (n-C18:0), EC 2.7.8.5
   CDP-1,2-dioctadecanoylglycerol + Glycerol 3-phosphate → CMP + H+ + Phosphatidylglycerophosphate (dioctadecanoyl, n-C18:0)  (cytosol)
   Genes: NP_456508.1

80. Phosphatidylglycerol phosphate phosphatase (n-C18:0), EC 3.1.3.27
   H2O + Phosphatidylglycerophosphate (dioctadecanoyl, n-C18:0) → Phosphatidylglycerol (dioctadecanoyl, n-C18:0) + Phosphate  (cytosol)
   Genes: NP_455014.1 or NP_455787.1

81. Phosphatidylserine syntase (n-C18:0), EC 2.7.8.8
   CDP-1,2-dioctadecanoylglycerol + L-Serine → CMP + H+ + Phosphatidylserine (dioctadecanoyl, n-C18:0)  (cytosol)
   Genes: NP_457127.1

82. Phosphatidylserine decarboxylase (n-C18:0), EC 4.1.1.65
   H+ + Phosphatidylserine (dioctadecanoyl, n-C18:0) → CO2 + Phosphatidylethanolamine (dioctadecanoyl, n-C18:0)  (cytosol)
   Genes: NP_458787.1

83. Acylphosphatase (C18:0)
   H2O + Octadecanoyl-phosphate (n-C18:0) → 2 H+ + Octadecanoate (n-C18:0) + Phosphate  (cytosol)
   Genes: NP_455581.1

84. 2-acyl-glycerophospho-ethanolamine acyltransferase (n-C18:0), EC 2.3.1.40
   2-Acyl-sn-glycero-3-phosphoethanolamine (n-C18:0) + ATP + Octadecanoate (n-C18:0) → AMP + Phosphatidylethanolamine (dioctadecanoyl, n-C18:0) + Diphosphate  (cytosol)
   Genes: NP_457404.1

85. 2-acyl-glycerophospho-glycerol acyltransferase (n-C18:0)
   2-Acyl-sn-glycero-3-phosphoglycerol (n-C18:0) + ATP + Octadecanoate (n-C18:0) → AMP + Phosphatidylglycerol (dioctadecanoyl, n-C18:0) + Diphosphate  (cytosol)
   Genes: NP_457404.1

86. Acyl-(acyl carrier protein):phosphate acyltransferase (C18:1)
   H+ + Cis-octadec-11-enoyl-[acyl-carrier protein] (n-C18:1) + Phosphate → Acyl carrier protein + Octadecanoyl-phosphate (n-C18:1)  (cytosol)
   Genes: NP_455685.1 and NP_455689.1

87. Acyl-phosphate:glycerol-3-phosphate acyltransferase (C18:1)
   Glycerol 3-phosphate + Octadecanoyl-phosphate (n-C18:1) → 1-octadec-11-enoyl-sn-glycerol 3-phosphate + H+ + Phosphate  (cytosol)
   Genes: NP_457598.1

88. 1-octadec-7-enoyl-sn-glycerol 3-phosphate O-acyltransferase (n-C18:1), EC 2.3.1.51
   1-octadec-11-enoyl-sn-glycerol 3-phosphate + Cis-octadec-11-enoyl-[acyl-carrier protein] (n-C18:1) → Acyl carrier protein + 1,2-dioctadec-11-enoyl-sn-glycerol 3-phosphate  (cytosol)
   Genes: NP_457566.1

89. CDP-diacylglycerol synthetase (n-C18:1), EC 2.7.7.41
   CTP + H+ + 1,2-dioctadec-11-enoyl-sn-glycerol 3-phosphate → CDP-1,2-dioctadec-11-enoylglycerol + Diphosphate  (cytosol)
   Genes: NP_454829.1

90. CDP-Diacylglycerol pyrophostatase (n-C18:1), EC 3.6.1.26
   CDP-1,2-dioctadec-11-enoylglycerol + H2O → CMP + 2 H+ + 1,2-dioctadec-11-enoyl-sn-glycerol 3-phosphate  (cytosol)
   Genes: NP_457987.1

91. Phosphatidate phosphatase (n-C18:1)
   H2O + 1,2-dioctadec-11-enoyl-sn-glycerol 3-phosphate → 1,2-Diacyl-sn-glycerol (dioctadec-11-enoyl, n-C18:1) + Phosphate  (cytosol)
   Genes: NP_455787.1

92. Diacylglycerol kinase (n-C18:1)
   1,2-Diacyl-sn-glycerol (dioctadec-11-enoyl, n-C18:1) + ATP → ADP + H+ + 1,2-dioctadec-11-enoyl-sn-glycerol 3-phosphate  (cytosol)
   Genes: NP_458534.1

93. Phosphatidylglycerol synthase (n-C18:1), EC 2.7.8.5
   CDP-1,2-dioctadec-11-enoylglycerol + Glycerol 3-phosphate → CMP + H+ + Phosphatidylglycerophosphate (dioctadec-11-enoyl, n-C18:1)  (cytosol)
   Genes: NP_456508.1

94. Phosphatidylglycerol phosphate phosphatase (n-C18:1), EC 3.1.3.27
   H2O + Phosphatidylglycerophosphate (dioctadec-11-enoyl, n-C18:1) → Phosphatidylglycerol (dioctadec-11-enoyl, n-C18:1) + Phosphate  (cytosol)
   Genes: NP_455014.1 or NP_455787.1

95. Phosphatidylserine syntase (n-C18:1), EC 2.7.8.8
   CDP-1,2-dioctadec-11-enoylglycerol + L-Serine → CMP + H+ + Phosphatidylserine (dioctadec-11-enoyl, n-C18:1)  (cytosol)
   Genes: NP_457127.1

96. Phosphatidylserine decarboxylase (n-C18:1), EC 4.1.1.65
   H+ + Phosphatidylserine (dioctadec-11-enoyl, n-C18:1) → CO2 + Phosphatidylethanolamine (dioctadec-11-enoyl, n-C18:1)  (cytosol)
   Genes: NP_458787.1

97. Acylphosphatase (C18:1)
   H2O + Octadecanoyl-phosphate (n-C18:1) → 2 H+ + Octadecenoate (n-C18:1) + Phosphate  (cytosol)
   Genes: NP_455581.1

98. 2-acyl-glycerophospho-ethanolamine acyltransferase (n-C18:1)
   2-Acyl-sn-glycero-3-phosphoethanolamine (n-C18:1) + ATP + Octadecenoate (n-C18:1) → AMP + Phosphatidylethanolamine (dioctadec-11-enoyl, n-C18:1) + Diphosphate  (cytosol)
   Genes: NP_457404.1

99. 2-acyl-glycerophospho-glycerol acyltransferase (n-C18:1)
   2-Acyl-sn-glycero-3-phosphoglycerol (n-C18:1) + ATP + Octadecenoate (n-C18:1) → AMP + Phosphatidylglycerol (dioctadec-11-enoyl, n-C18:1) + Diphosphate  (cytosol)
   Genes: NP_457404.1

100. Aldose reductase (acetol)
   Acetol + H+ + Nicotinamide adenine dinucleotide - reduced → (R)-Propane-1,2-diol + Nicotinamide adenine dinucleotide  (cytosol)
   Genes: NP_457944.1

101. Glycerophosphodiester phosphodiesterase (Glycerophosphocholine), EC 3.1.4.46
   Sn-Glycero-3-phosphocholine + H2O → Choline + Glycerol 3-phosphate + H+  (cytosol)
   Genes: NP_456825.1 or NP_458366.1

102. Glycerol-3-phosphate acyltransferase (C12:0), EC 2.3.1.15
   Dodecanoyl-ACP (n-C12:0ACP) + Glycerol 3-phosphate → 1-dodecanoyl-sn-glycerol 3-phosphate + Acyl carrier protein  (cytosol)
   Genes: NP_458533.1 or (NP_455689.1 and NP_458533.1)

103. Glycerol-3-phosphate acyltransferase (C14:0), EC 2.3.1.15
   Glycerol 3-phosphate + Myristoyl-ACP (n-C14:0ACP) → 1-tetradecanoyl-sn-glycerol 3-phosphate + Acyl carrier protein  (cytosol)
   Genes: NP_458533.1 or (NP_455689.1 and NP_458533.1)

104. Glycerol-3-phosphate acyltransferase (C14:1), EC 2.3.1.15
   Glycerol 3-phosphate + Cis-tetradec-7-enoyl-[acyl-carrier protein] (n-C14:1) → 1-tetradec-7-enoyl-sn-glycerol 3-phosphate + Acyl carrier protein  (cytosol)
   Genes: NP_458533.1 or (NP_455689.1 and NP_458533.1)

105. Glycerol-3-phosphate acyltransferase (C16:0), EC 2.3.1.15
   Glycerol 3-phosphate + Palmitoyl-ACP (n-C16:0ACP) → 1-hexadecanoyl-sn-glycerol 3-phosphate + Acyl carrier protein  (cytosol)
   Genes: NP_458533.1 or (NP_455689.1 and NP_458533.1)

106. Glycerol-3-phosphate acyltransferase (C16:1), EC 2.3.1.15
   Glycerol 3-phosphate + Cis-hexadec-9-enoyl-[acyl-carrier protein] (n-C16:1) → 1-hexadec-9-enoyl-sn-glycerol 3-phosphate + Acyl carrier protein  (cytosol)
   Genes: NP_458533.1 or (NP_455689.1 and NP_458533.1)

107. Glycerol-3-phosphate acyltransferase (C18:0), EC 2.3.1.15
   Glycerol 3-phosphate + Octadecanoyl-ACP (n-C18:0ACP) → 1-octadecanoyl-sn-glycerol 3-phosphate + Acyl carrier protein  (cytosol)
   Genes: NP_458533.1 or (NP_455689.1 and NP_458533.1)

108. Glycerol-3-phosphate acyltransferase (C18:1), EC 2.3.1.15
   Glycerol 3-phosphate + Cis-octadec-11-enoyl-[acyl-carrier protein] (n-C18:1) → 1-octadec-11-enoyl-sn-glycerol 3-phosphate + Acyl carrier protein  (cytosol)
   Genes: NP_458533.1 or (NP_455689.1 and NP_458533.1)

109. Glycerol-3-phosphate dehydrogenase (NAD), EC 1.1.1.94
   Glycerol 3-phosphate + Nicotinamide adenine dinucleotide ⇌ Dihydroxyacetone phosphate + H+ + Nicotinamide adenine dinucleotide - reduced  (cytosol)
   Genes: NP_457189.1

110. Glycerophosphodiester phosphodiesterase (Glycerophosphocholine), EC 3.1.4.46
   Sn-Glycero-3-phosphocholine + H2O → Choline + Glycerol 3-phosphate + H+  (periplasm)
   Genes: NP_456825.1

111. Glycerophosphodiester phosphodiesterase (Glycerophosphoserine), EC 3.1.4.46
   Glycerophosphoserine + H2O → Glycerol 3-phosphate + H+ + L-Serine  (cytosol)
   Genes: NP_456825.1 or NP_458366.1

112. Glycerophosphodiester phosphodiesterase (Glycerophosphoserine), EC 3.1.4.46
   Glycerophosphoserine + H2O → Glycerol 3-phosphate + H+ + L-Serine  (periplasm)
   Genes: NP_456825.1

113. Glycerophosphodiester phosphodiesterase (Glycerophosphoinositol), EC 3.1.4.44
   Sn-Glycero-3-phospho-1-inositol + H2O → Glycerol 3-phosphate + H+ + Myo-Inositol  (cytosol)
   Genes: NP_456825.1 or NP_458366.1

114. Glycerophosphodiester phosphodiesterase (Glycerophosphoinositol), EC 3.1.4.44
   Sn-Glycero-3-phospho-1-inositol + H2O → Glycerol 3-phosphate + H+ + Myo-Inositol  (periplasm)
   Genes: NP_456825.1

115. Lysophospholipase L2 (2-acylglycerophosphotidate, n-C12:0), EC 3.1.1.5
   2-dodecanoyl-sn-glycerol 3-phosphate + H2O → Dodecanoate (n-C12:0) + Glycerol 3-phosphate + 2 H+  (cytosol)
   Genes: NP_457790.1

116. Lysophospholipase L2 (2-acylglycerophosphotidate, n-C14:0), EC 3.1.1.5
   2-tetradecanoyl-sn-glycerol 3-phosphate + H2O → Glycerol 3-phosphate + 2 H+ + Tetradecanoate (n-C14:0)  (cytosol)
   Genes: NP_457790.1

117. Lysophospholipase L2 (2-acylglycerophosphotidate, n-C14:1), EC 3.1.1.5
   2-tetradec-7-enoyl-sn-glycerol 3-phosphate + H2O → Glycerol 3-phosphate + 2 H+ + Tetradecenoate (n-C14:1)  (cytosol)
   Genes: NP_457790.1